One subsystem of Model Exported from COBRA Toolbox (hongzhonglu/yeast_GEM_multi_omics_analysis), a genome-scale metabolic model of Saccharomyces cerevisiae S288C: 213 reactions and 88 genes.

1. (R,R)-butanediol transport
   (R,R)-2,3-butanediol (s_0035) <=> (R,R)-2,3-butanediol (s_0036)  (cytoplasm)

2. 2-methylbutyl transport
   2-methylbutyl acetate (s_0172) => 2-methylbutyl acetate (s_0173)  (cytoplasm)

3. 4-aminobutyrate transport
   gamma-aminobutyrate (s_0736) + H+ (s_0796) => gamma-aminobutyrate (s_0734) + H+ (s_0794)  (cytoplasm)
   Genes: UGA4 [YDL210W] or PUT4 [YOR348C]

4. 5-aminolevulinate transport
   5-aminolevulinate (s_0316) + H+ (s_0796) => 5-aminolevulinate (s_0315) + H+ (s_0794)  (cytoplasm)
   Genes: UGA4 [YDL210W]

5. 5-formyltetrahydrofolic acid transport
   5-formyltetrahydrofolic acid (s_0320) <=> 5-formyltetrahydrofolic acid (s_0319)  (cytoplasm)

6. 8-Amino-7-oxononanoate transport
   8-amino-7-oxononanoate (s_0354) + H+ (s_0796) <=> 8-amino-7-oxononanoate (s_0352) + H+ (s_0794)  (cytoplasm)
   Genes: BIO5 [YNR056C]

7. acetic ester transport
   ethyl acetate (s_0685) => ethyl acetate (s_0686)  (cytoplasm)

8. ammonia transport
   ammonium (s_0420) <=> ammonium (s_0419)  (cytoplasm)
   Genes: ATO3 [YDR384C] or MEP1 [YGR121C] or MEP2 [YNL142W] or MEP3 [YPR138C]

9. biotin uptake
   biotin (s_0452) + H+ (s_0796) => biotin (s_0451) + H+ (s_0794)  (cytoplasm)
   Genes: VHT1 [YGR065C]

10. cytosine transport
   cytosine (s_0546) + H+ (s_0796) => cytosine (s_0545) + H+ (s_0794)  (cytoplasm)
   Genes: FCY2 [YER056C] or FCY21 [YER060W] or FCY22 [YER060W-A] or TPN1 [YGL186C]

11. D-fructose transport
   D-fructose (s_0554) => D-fructose (s_0553)  (cytoplasm)
   Genes: HXT15 [YDL245C] or HXT7 [YDR342C] or HXT6 [YDR343C] or HXT3 [YDR345C] or HXT13 [YEL069C] or HXT10 [YFL011W] or HXT4 [YHR092C] or HXT1 [YHR094C] or HXT5 [YHR096C] or HXT8 [YJL214W] or HXT9 [YJL219W] or HXT16 [YJR158W] or HXT2 [YMR011W] or HXT17 [YNR072W] or HXT11 [YOL156W]
   Note: equation curated (Issue #332)

12. D-mannose transport
   D-mannose (s_0572) + H+ (s_0796) => D-mannose (s_0571) + H+ (s_0794)  (cytoplasm)
   Genes: HXT15 [YDL245C] or HXT7 [YDR342C] or HXT1 [YHR094C] or HXT6 [YDR343C] or HXT3 [YDR345C] or HXT13 [YEL069C] or HXT10 [YFL011W] or HXT5 [YHR096C] or HXT8 [YJL214W] or HXT9 [YJL219W] or HXT16 [YJR158W] or HXT17 [YNR072W] or HXT11 [YOL156W]

13. episterol transport
   episterol (s_0659) <=> episterol (s_0657)  (cytoplasm)
   Genes: PDR11 [YIL013C] or AUS1 [YOR011W]

14. ergosterol transport
   ergosterol (s_0668) <=> ergosterol (s_0666)  (cytoplasm)
   Genes: PDR11 [YIL013C] or AUS1 [YOR011W]

15. ethanolamine transport
   ethanolamine (s_0684) <=> ethanolamine (s_0683)  (cytoplasm)
   Genes: HNM1 [YGL077C]

16. fecosterol transport
   fecosterol (s_0702) <=> fecosterol (s_0700)  (cytoplasm)
   Genes: PDR11 [YIL013C] or AUS1 [YOR011W]

17. folic acid transport
   folate (s_0720) <=> folate (s_0719)  (cytoplasm)

18. glucose transport
   D-glucose (s_0565) => D-glucose (s_0563)  (cytoplasm)
   Genes: HXT15 [YDL245C] or MPH2 [YDL247W] or HXT7 [YDR342C] or HXT6 [YDR343C] or HXT3 [YDR345C] or STL1 [YDR536W] or HXT13 [YEL069C] or HXT10 [YFL011W] or HXT4 [YHR092C] or HXT1 [YHR094C] or HXT5 [YHR096C] or HXT8 [YJL214W] or HXT9 [YJL219W] or HXT16 [YJR158W] or MPH3 [YJR160C] or GAL2 [YLR081W] or HXT2 [YMR011W] or HXT17 [YNR072W] or HXT11 [YOL156W] or CIN10 [YDR387C]

19. glycerol transport via channel
   glycerol (s_0765) => glycerol (s_0766)  (cytoplasm)
   Genes: AQY3 [YFL054C] or FPS1 [YLL043W]

20. glycine transport
   H+ (s_0796) + L-glycine (s_1004) <=> H+ (s_0794) + L-glycine (s_1003)  (cytoplasm)
   Genes: AGP1 [YCL025C] or GAP1 [YKR039W] or TAT2 [YOL020W] or PUT4 [YOR348C] or DIP5 [YPL265W]

21. inositol transport
   H+ (s_0796) + myo-inositol (s_1154) => H+ (s_0794) + myo-inositol (s_1153)  (cytoplasm)
   Genes: ITR1 [YDR497C] or ITR2 [YOL103W]

22. iron (II) transport
   iron(2+) (s_0925) => iron(2+) (s_0924)  (cytoplasm)
   Genes: FET4 [YMR319C] or FET3 [YMR058W]

23. isoamyl acetate transport
   isoamyl acetate (s_0927) => isoamyl acetate (s_0928)  (cytoplasm)

24. isobutyl acetate transport
   isobutyl acetate (s_0935) => isobutyl acetate (s_0936)  (cytoplasm)

25. L-alanine transport
   H+ (s_0796) + L-alanine (s_0956) <=> H+ (s_0794) + L-alanine (s_0955)  (cytoplasm)
   Genes: AGP1 [YCL025C] or GAP1 [YKR039W] or PUT4 [YOR348C] or DIP5 [YPL265W]

26. L-arganine transport
   H+ (s_0796) + L-arginine (s_0966) <=> H+ (s_0794) + L-arginine (s_0965)  (cytoplasm)
   Genes: CAN1 [YEL063C] or GAP1 [YKR039W] or ALP1 [YNL270C]

27. L-asparagine transport
   H+ (s_0796) + L-asparagine (s_0970) <=> H+ (s_0794) + L-asparagine (s_0969)  (cytoplasm)
   Genes: AGP1 [YCL025C] or GNP1 [YDR508C] or GAP1 [YKR039W] or DIP5 [YPL265W]

28. L-aspartate transport
   H+ (s_0796) + L-aspartate (s_0974) <=> H+ (s_0794) + L-aspartate (s_0973)  (cytoplasm)
   Genes: AGP3 [YFL055W] or GAP1 [YKR039W] or DIP5 [YPL265W]

29. L-cystine transport
   H+ (s_0796) + L-cysteine (s_0982) <=> H+ (s_0794) + L-cysteine (s_0981)  (cytoplasm)
   Genes: BAP2 [YBR068C] or TAT1 [YBR069C] or AGP1 [YCL025C] or BAP3 [YDR046C] or GNP1 [YDR508C] or GAP1 [YKR039W] or TAT2 [YOL020W]

30. L-glutamate transport
   H+ (s_0796) + L-glutamate (s_0992) <=> H+ (s_0794) + L-glutamate (s_0991)  (cytoplasm)
   Genes: AGP1 [YCL025C] or AGP3 [YFL055W] or GAP1 [YKR039W] or DIP5 [YPL265W]

31. L-glutamine transport
   H+ (s_0796) + L-glutamine (s_1000) <=> H+ (s_0794) + L-glutamine (s_0999)  (cytoplasm)
   Genes: AGP1 [YCL025C] or GNP1 [YDR508C] or GAP1 [YKR039W] or DIP5 [YPL265W]

32. L-histidine transport
   H+ (s_0796) + L-histidine (s_1007) <=> H+ (s_0794) + L-histidine (s_1006)  (cytoplasm)
   Genes: TAT1 [YBR069C] or HIP1 [YGR191W] or GAP1 [YKR039W]

33. L-isoleucine transport
   H+ (s_0796) + L-isoleucine (s_1017) <=> H+ (s_0794) + L-isoleucine (s_1016)  (cytoplasm)
   Genes: BAP2 [YBR068C] or TAT1 [YBR069C] or AGP1 [YCL025C] or BAP3 [YDR046C] or GAP1 [YKR039W]

34. L-leucine transport
   H+ (s_0796) + L-leucine (s_1022) <=> H+ (s_0794) + L-leucine (s_1021)  (cytoplasm)
   Genes: BAP2 [YBR068C] or TAT1 [YBR069C] or AGP1 [YCL025C] or BAP3 [YDR046C] or GNP1 [YDR508C] or GAP1 [YKR039W]

35. L-lysine transport
   H+ (s_0796) + L-lysine (s_1026) <=> H+ (s_0794) + L-lysine (s_1025)  (cytoplasm)
   Genes: GAP1 [YKR039W] or LYP1 [YNL268W]

36. L-methionine transport
   H+ (s_0796) + L-methionine (s_1030) <=> H+ (s_0794) + L-methionine (s_1029)  (cytoplasm)
   Genes: BAP2 [YBR068C] or AGP1 [YCL025C] or BAP3 [YDR046C] or GNP1 [YDR508C] or MUP1 [YGR055W] or MUP3 [YHL036W] or GAP1 [YKR039W]

37. L-phenylalanine transport
   H+ (s_0796) + L-phenylalanine (s_1033) <=> H+ (s_0794) + L-phenylalanine (s_1032)  (cytoplasm)
   Genes: BAP2 [YBR068C] or AGP1 [YCL025C] or BAP3 [YDR046C] or GAP1 [YKR039W] or TAT2 [YOL020W]

38. L-proline transport
   H+ (s_0796) + L-proline (s_1036) <=> H+ (s_0794) + L-proline (s_1035)  (cytoplasm)
   Genes: GAP1 [YKR039W] or PUT4 [YOR348C]

39. L-serine transport
   H+ (s_0796) + L-serine (s_1041) <=> H+ (s_0794) + L-serine (s_1039)  (cytoplasm)
   Genes: AGP1 [YCL025C] or GNP1 [YDR508C] or AGP3 [YFL055W] or GAP1 [YKR039W] or DIP5 [YPL265W] or TMS1 [YDR105C]

40. L-threonine transport
   H+ (s_0796) + L-threonine (s_1046) <=> H+ (s_0794) + L-threonine (s_1045)  (cytoplasm)
   Genes: AGP1 [YCL025C] or GNP1 [YDR508C] or GAP1 [YKR039W]

41. L-tryptophan transport
   H+ (s_0796) + L-tryptophan (s_1049) <=> H+ (s_0794) + L-tryptophan (s_1048)  (cytoplasm)
   Genes: BAP2 [YBR068C] or TAT1 [YBR069C] or BAP3 [YDR046C] or GAP1 [YKR039W] or TAT2 [YOL020W]

42. L-tyrosine transport
   H+ (s_0796) + L-tyrosine (s_1052) <=> H+ (s_0794) + L-tyrosine (s_1051)  (cytoplasm)
   Genes: BAP2 [YBR068C] or TAT1 [YBR069C] or AGP1 [YCL025C] or BAP3 [YDR046C] or GAP1 [YKR039W] or TAT2 [YOL020W]

43. L-valine transport
   H+ (s_0796) + L-valine (s_1057) <=> H+ (s_0794) + L-valine (s_1056)  (cytoplasm)
   Genes: BAP2 [YBR068C] or TAT1 [YBR069C] or AGP1 [YCL025C] or BAP3 [YDR046C] or GAP1 [YKR039W]

44. lanosterol transport
   lanosterol (s_1061) <=> lanosterol (s_1059)  (cytoplasm)
   Genes: PDR11 [YIL013C] or AUS1 [YOR011W]

45. nicotinate transport
   nicotinate (s_1220) <=> nicotinate (s_1219)  (cytoplasm)
   Genes: TNA1 [YGR260W]

46. orntithine transport
   H+ (s_0796) + ornithine (s_1267) <=> H+ (s_0794) + ornithine (s_1266)  (cytoplasm)
   Genes: GAP1 [YKR039W]

47. phenethyl acetate transport
   phenethyl acetate (s_1316) => phenethyl acetate (s_1317)  (cytoplasm)

48. phosphate transport
   H+ (s_0796) + phosphate (s_1324) <=> H+ (s_0794) + phosphate (s_1322)  (cytoplasm)
   Genes: PHO89 [YBR296C] or PHO87 [YCR037C] or PHO90 [YJL198W] or PHO84 [YML123C] or PHO91 [YNR013C]

49. potassium transport
   H+ (s_0796) + potassium (s_1374) <=> H+ (s_0794) + potassium (s_1373)  (cytoplasm)
   Genes: NHX1 [YDR456W] or TRK1 [YJL129C]

50. putrescine transport
   H+ (s_0794) + putrescine (s_1390) <=> H+ (s_0796) + putrescine (s_1389)  (cytoplasm)
   Genes: TPO1 [YLL028W] or TPO4 [YOR273C]

51. pyridoxine symport
   H+ (s_0796) + pyridoxine (s_1397) <=> H+ (s_0794) + pyridoxine (s_1396)  (cytoplasm)
   Genes: TPN1 [YGL186C]

52. sodium proton antiporter
   H+ (s_0796) + sodium (s_1437) <=> H+ (s_0794) + sodium (s_1438)  (cytoplasm)
   Genes: NHX1 [YDR456W] or NHA1 [YLR138W]

53. spermidine transport
   H+ (s_0794) + spermidine (s_1440) <=> H+ (s_0796) + spermidine (s_1439)  (cytoplasm)
   Genes: AGP2 [YBR132C] or DUR3 [YHL016C] or GAP1 [YKR039W] or TPO1 [YLL028W] or TPO4 [YOR273C] or SAM3 [YPL274W]

54. spermine transport
   H+ (s_0794) + spermine (s_1443) <=> H+ (s_0796) + spermine (s_1442)  (cytoplasm)
   Genes: TPO2 [YGR138C] or TPO1 [YLL028W] or TPO4 [YOR273C] or TPO3 [YPR156C]

55. sulfate uniport
   sulphate (s_1468) => sulphate (s_1467)  (cytoplasm)
   Genes: SUL1 [YBR294W] or SUL2 [YLR092W]

56. taurine transport
   taurine (s_1471) <=> taurine (s_1472)  (cytoplasm)

57. water diffusion
   H2O (s_0805) <=> H2O (s_0803)  (cytoplasm)
   Genes: AQY2 [YLL052C] or AQY1 [YPR192W]

58. 2-isopropylmalate transport
   2-isopropylmalate (s_0162) <=> 2-isopropylmalate (s_0163)  (cytoplasm)

59. 2-methyl-1-butanol transport
   2-methylbutanol (s_0169) <=> 2-methylbutanol (s_0170)  (cytoplasm)

60. 2-methylbutanal transport
   2-methylbutanal (s_0166) <=> 2-methylbutanal (s_0167)  (cytoplasm)

61. 2-methylpropanal transport
   isobutyraldehyde (s_0937) <=> isobutyraldehyde (s_0938)  (cytoplasm)

62. 2-phenylethanol transport
   2-phenylethanol (s_0186) <=> 2-phenylethanol (s_0185)  (cytoplasm)

63. 3-methyl-oxopentanoate trasport
   (S)-3-methyl-2-oxopentanoate (s_0058) <=> (S)-3-methyl-2-oxopentanoate (s_0056)  (cytoplasm)

64. 3-methylbutanal transport
   3-methylbutanal (s_0234) <=> 3-methylbutanal (s_0235)  (cytoplasm)
   Note: MetaNetX ID curated (PR #220)

65. 4-aminobenzoate transport
   4-aminobenzoate (s_0271) <=> 4-aminobenzoate (s_0272)  (cytoplasm)

66. 7,8-diaminononanoate transport
   7,8-diaminononanoate (s_0342) <=> 7,8-diaminononanoate (s_0341)  (cytoplasm)

67. acetaldehyde transport
   acetaldehyde (s_0360) <=> acetaldehyde (s_0359)  (cytoplasm)

68. citrate transport
   citrate (s_0523) <=> citrate (s_0522)  (cytoplasm)

69. CO2 transport
   CO2 (s_0456) <=> CO2 (s_0458)  (cytoplasm)

70. D-glucosamine 6-phosphate uniport
   alpha-D-glucosamine 6-phosphate (s_0413) <=> alpha-D-glucosamine 6-phosphate (s_0412)  (cytoplasm)

71. deoxyadenosine transport
   2'-deoxyadenosine (s_0133) => 2'-deoxyadenosine (s_0132)  (cytoplasm)

72. deoxycytidine transport
   deoxycytidine (s_0611) => deoxycytidine (s_0610)  (cytoplasm)

73. deoxyguanosine transport
   2'-deoxyguanosine (s_0135) => 2'-deoxyguanosine (s_0134)  (cytoplasm)

74. deoxyinosine transport
   2'-deoxyinosine (s_0137) => 2'-deoxyinosine (s_0136)  (cytoplasm)

75. dTTP uniport
   dTTP (s_0651) <=> dTTP (s_0650)  (cytoplasm)

76. ethanol transport
   ethanol (s_0680) <=> ethanol (s_0681)  (cytoplasm)

77. myristate (n-C14:0) transport
   myristate (s_1163) <=> myristate (s_1161)  (cytoplasm)

78. formate transport
   fumarate (s_0726) <=> fumarate (s_0725)  (cytoplasm)

79. glycoaldehyde transport
   glycolaldehyde (s_0776) <=> glycolaldehyde (s_0775)  (cytoplasm)

80. guanosine transport
   guanosine (s_0791) => guanosine (s_0790)  (cytoplasm)

81. H+ diffusion
   H+ (s_0796) => H+ (s_0794)  (cytoplasm)

82. hypoxanthine transport
   hypoxanthine (s_0844) <=> hypoxanthine (s_0843)  (cytoplasm)

83. indole-3-acetaldehyde transport
   indol-3-ylacetaldehyde (s_0850) <=> indol-3-ylacetaldehyde (s_0851)  (cytoplasm)

84. inosine transport
   inosine (s_0857) => inosine (s_0856)  (cytoplasm)

85. isoamyl alcohol transport
   isoamylol (s_0929) <=> isoamylol (s_0930)  (cytoplasm)

86. isobutyl alcohol transport
   isobutanol (s_0932) <=> isobutanol (s_0933)  (cytoplasm)

87. L-arabinitol transport
   L-arabinitol (s_0962) <=> L-arabinitol (s_0961)  (cytoplasm)

88. L-homoserine transport
   L-homoserine (s_1015) <=> L-homoserine (s_1014)  (cytoplasm)

89. L-malate transport
   (S)-malate (s_0067) <=> (S)-malate (s_0066)  (cytoplasm)

90. alpha-ketoglutarate/malate transporter
   (S)-malate (s_0067) + 2-oxoglutarate (s_0180) <=> (S)-malate (s_0066) + 2-oxoglutarate (s_0181)  (cytoplasm)

91. 2-oxoglutarate transport
   2-oxoglutarate (s_0181) <=> 2-oxoglutarate (s_0180)  (cytoplasm)

92. L-sorbose transport
   L-sorbose (s_1044) <=> L-sorbose (s_1043)  (cytoplasm)
   Genes: HXT15 [YDL245C] or HXT7 [YDR342C] or HXT6 [YDR343C] or HXT3 [YDR345C] or HXT13 [YEL069C] or HXT10 [YFL011W] or HXT4 [YHR092C] or HXT5 [YHR096C] or HXT8 [YJL214W] or HXT9 [YJL219W] or HXT16 [YJR158W] or HXT17 [YNR072W] or HXT11 [YOL156W]

93. NMN transport
   NMN (s_1225) => NMN (s_1224)  (cytoplasm)

94. O2 transport
   oxygen (s_1277) <=> oxygen (s_1275)  (cytoplasm)

95. oxaloacetate transport
   oxaloacetate (s_1271) <=> oxaloacetate (s_1272)  (cytoplasm)

96. PAP uniport
   adenosine 3',5'-bismonophosphate (s_0391) <=> adenosine 3',5'-bismonophosphate (s_0390)  (cytoplasm)

97. phenylacetaldehyde transport
   phenylacetaldehyde (s_1318) <=> phenylacetaldehyde (s_1319)  (cytoplasm)

98. succinate transport
   succinate (s_1459) <=> succinate (s_1458)  (cytoplasm)

99. thymidine transport
   thymidine (s_1494) <=> thymidine (s_1493)  (cytoplasm)

100. tryptophol transport
   tryptophol (s_1529) <=> tryptophol (s_1530)  (cytoplasm)

101. xanthine transport
   9H-xanthine (s_0358) <=> 9H-xanthine (s_0357)  (cytoplasm)

102. xanthosine transport
   xanthosine (s_1564) => xanthosine (s_1563)  (cytoplasm)

103. xylitol transport
   xylitol (s_1567) <=> xylitol (s_1566)  (cytoplasm)
   Genes: HXT15 [YDL245C] or FPS1 [YLL043W]

104. 14-demethyllanosterol transport
   14-demethyllanosterol (s_2766) <=> 14-demethyllanosterol (s_0122)  (cytoplasm)

105. ergosta-5,7,22,24(28)-tetraen-3beta-ol transport
   ergosta-5,7,22,24(28)-tetraen-3beta-ol (s_2768) <=> ergosta-5,7,22,24(28)-tetraen-3beta-ol (s_0662)  (cytoplasm)

106. octanoate (n-C8:0) transport
   octanoate (s_1250) <=> octanoate (s_1248)  (cytoplasm)

107. decanoate (n-C10:0) transport
   decanoate (s_0597) <=> decanoate (s_0595)  (cytoplasm)

108. Sodium transport ATPase 5 (EC 3.6.3.7)
   ATP + H2O + sodium => ADP + H+ + phosphate + sodium  (cytoplasm)
   Genes: ENA5 [YDR038C] or ENA2 [YDR039C] or ENA1 [YDR040C]
   Note: added after new annotation (PR #142)

109. glycerol 2-phosphate(2-) transport
   glycerol 2-phosphate(2-) (s_4063) <=> glycerol 2-phosphate(2-) (s_4062)  (cytoplasm)

110. L-Threonine phosphate transport in via proton symport
   H+ (s_0796) + O-phospho-L-threonine (s_4065) <=> H+ (s_0794) + O-phospho-L-threonine (s_4064)  (cytoplasm)

111. Guanosine transport via proton symport
   H+ (s_0796) + guanosine 2'-monophosphate (s_4067) <=> H+ (s_0794) + guanosine 2'-monophosphate (s_4066)  (cytoplasm)
   Note: added after the Biolog update (PR #149); guanosine 2'-monophosphate_P Source

112. Guanosine transport via proton symport(for 3'-GMP)
   H+ (s_0796) + 3'-GMP (s_4069) <=> H+ (s_0794) + 3'-GMP (s_4068)  (cytoplasm)
   Note: added after the Biolog update (PR #149); 3'-GMP_P Source

113. 2-Phosphoglycolate transport in/out via proton symport
   H+ (s_0796) + 2-phosphoglycolate (s_4070) <=> H+ (s_0794) + 2-phosphoglycolate (s_4071)  (cytoplasm)

114. cysteamine S-phosphate transport via proton symport
   cysteamine S-phosphate (s_4075) <=> cysteamine S-phosphate (s_4072)  (cytoplasm)
   Note: added after the Biolog update (PR #149); cysteamine S-phosphate_P Source

115. 2-aminobutyrate transport
   H+ (s_0796) + 2-aminobutanoate (s_4080) <=> H+ (s_0794) + 2-aminobutanoate (s_4079)  (cytoplasm)
   Note: added after the Biolog update (PR #149); 2-aminobutanoate_N Source

116. Uridine 2'-phosphate transport in via proton symport
   H+ (s_0796) + uridine 2'-phosphate (s_4082) <=> H+ (s_0794) + uridine 2'-phosphate (s_4081)  (cytoplasm)

117. 3'-UMP transport in via proton symport
   H+ (s_0796) + 3'-UMP (s_4084) <=> H+ (s_0794) + 3'-UMP (s_4083)  (cytoplasm)

118. Gly-Met transport via proton symport
   H+ (s_0796) + Gly-Met (s_4085) <=> H+ (s_0794) + Gly-Met (s_4086)  (cytoplasm)
   Genes: DAL5 [YJR152W] or PTR2 [YKR093W]

119. N-phosphocreatine transport
   H+ (s_0796) + N-phosphocreatine (s_4090) <=> H+ (s_0794) + N-phosphocreatine (s_4088)  (cytoplasm)
   Note: added after the Biolog update (PR #149); N-phosphocreatine_P Source

120. creatinine transport
   H+ (s_0796) + creatinine (s_4091) <=> H+ (s_0794) + creatinine (s_4089)  (cytoplasm)
   Note: added after the Biolog update (PR #149); N-phosphocreatine_P Source

121. L-arginine phosphate transport in/out via proton symport
   H+ (s_0796) + N(omega)-phospho-L-arginine (s_4093) <=> H+ (s_0794) + N(omega)-phospho-L-arginine (s_4092)  (cytoplasm)

122. Tripolyphosphate transport in via proton symport
   H+ (s_0796) + triphosphate (s_4099) <=> H+ (s_0794) + triphosphate (s_4098)  (cytoplasm)

123. Cytidine- 2'- Monophosphate transport in via proton symport
   H+ (s_0796) + cytidine 2'-phosphate (s_4101) <=> H+ (s_0794) + cytidine 2'-phosphate (s_4100)  (cytoplasm)

124. 2',3'-Cyclic UMP transport in via proton symport
   H+ (s_0796) + 2',3'-cyclic UMP (s_4103) <=> H+ (s_0794) + 2',3'-cyclic UMP (s_4102)  (cytoplasm)

125. 3-Sulfino-L-alanine transport via proton antiport
   H+ (s_0796) + 3-sulfino-L-alanine (s_4105) <=> H+ (s_0794) + 3-sulfino-L-alanine (s_4104)  (cytoplasm)

126. 3AMP transport via diffusion (extracellular to periplasm)
   3'-AMP (s_4107) <=> 3'-AMP (s_4106)  (cytoplasm)

127. Palatinose transport in via proton symport
   H+ (s_0796) + 6-O-alpha-D-glucopyranosyl-D-fructofuranose (s_4109) <=> H+ (s_0794) + 6-O-alpha-D-glucopyranosyl-D-fructofuranose (s_4108)  (cytoplasm)

128. Acetylcysteine transport via proton symport
   H+ (s_0796) + N-acetyl-L-cysteine (s_4111) <=> H+ (s_0794) + N-acetyl-L-cysteine (s_4110)  (cytoplasm)

129. etrathionate transport via diffusion
   tetrathionate (s_4114) <=> tetrathionate (s_4112)  (cytoplasm)

130. 5-Dehydro-D-gluconate transport via proton symport
   H+ (s_0796) + 5-dehydro-D-gluconate (s_4118) <=> H+ (s_0794) + 5-dehydro-D-gluconate (s_4117)  (cytoplasm)

131. ala-L-asp-L transport via proton symport
   H+ (s_0796) + Ala-Asp (s_4119) <=> H+ (s_0794) + Ala-Asp (s_4120)  (cytoplasm)
   Genes: DAL5 [YJR152W] or PTR2 [YKR093W]

132. 2',3'-Cyclic CMP transport in via proton symport
   H+ (s_0796) + 2',3'-cyclic CMP (s_4127) <=> H+ (s_0794) + 2',3'-cyclic CMP (s_4126)  (cytoplasm)

133. Methanol diffusion
   methanol (s_4123) => methanol (s_4124)  (cytoplasm)

134. alpha-Methyl-D-glucoside transport via proton symport
   H+ (s_0796) + methyl alpha-D-glucopyranoside (s_4125) <=> H+ (s_0794) + methyl alpha-D-glucopyranoside (s_4122)  (cytoplasm)

135. D-tagatose uptake via diffusion
   D-tagatose (s_4130) <=> D-tagatose (s_4128)  (cytoplasm)
   Genes: HXT15 [YDL245C] or HXT7 [YDR342C] or HXT6 [YDR343C] or HXT3 [YDR345C] or HXT13 [YEL069C] or HXT10 [YFL011W] or HXT4 [YHR092C] or HXT1 [YHR094C] or HXT5 [YHR096C] or HXT8 [YJL214W] or HXT9 [YJL219W] or HXT16 [YJR158W] or HXT2 [YMR011W] or HXT17 [YNR072W] or HXT11 [YOL156W]
   Note: added after the Biolog update (PR #149); D-tagatose_C Source

136. Ala-Gln transport via proton symport
   H+ (s_0796) + Ala-Gln (s_4034) <=> H+ (s_0794) + Ala-Gln (s_4035)  (cytoplasm)
   Genes: DAL5 [YJR152W] or PTR2 [YKR093W]

137. Ala-Thr transport via proton symport (extracellular to cytosol)
   H+ (s_0796) + Ala-Thr (s_4040) <=> H+ (s_0794) + Ala-Thr (s_4041)  (cytoplasm)
   Genes: DAL5 [YJR152W] or PTR2 [YKR093W]
   Note: added after the Biolog update (PR #149); Ala-Thr_N Source

138. Gly-Asn transport via proton symport (extracellular to cytosol)
   H+ (s_0796) + Gly-Asn (s_4053) <=> H+ (s_0794) + Gly-Asn (s_4054)  (cytoplasm)
   Genes: DAL5 [YJR152W] or PTR2 [YKR093W]
   Note: added after the Biolog update (PR #149); Gly-Asn_N Source

139. glycerol 1-phosphate transport
   glycerol 1-phosphate (s_4049) <=> glycerol 1-phosphate (s_4048)  (cytoplasm)
   Note: added after the Biolog update (PR #149); glycerol 1-phosphate_P Source

140. D-O-Phosphoserine transport in/out via proton symport
   H+ (s_0796) + O-phosphonatooxy-D-serine(2-) (s_4078) <=> H+ (s_0794) + O-phosphonatooxy-D-serine(2-) (s_4077)  (cytoplasm)

141. L-alanyl-L-glutamate transport in via proton symport
   H+ (s_0796) + Ala-Glu (s_4037) <=> H+ (s_0794) + Ala-Glu (s_4038)  (cytoplasm)
   Genes: DAL5 [YJR152W] or PTR2 [YKR093W]

142. L-Cysteate transport via proton symport
   H+ (s_0796) + L-cysteate (s_4139) <=> H+ (s_0794) + L-cysteate (s_4138)  (cytoplasm)

143. 2-Hydroxyethanesulfonate transport via proton symport
   H+ (s_0796) + 2-hydroxyethane-1-sulfonate (s_4116) <=> H+ (s_0794) + 2-hydroxyethane-1-sulfonate (s_4115)  (cytoplasm)

144. 3-Oxalomalate transport via proton symport
   H+ (s_0796) + 3-oxalomalate(3-) (s_4137) <=> H+ (s_0794) + 3-oxalomalate(3-) (s_4136)  (cytoplasm)

145. Gly-Gln transport via proton symport
   H+ (s_0796) + Gly-Gln (s_4056) <=> H+ (s_0794) + Gly-Gln (s_4057)  (cytoplasm)
   Genes: DAL5 [YJR152W] or PTR2 [YKR093W]

146. N-Acetylmethionine transport via proton symport
   H+ (s_0796) + N(alpha)-acetyl-L-methionine (s_4135) <=> H+ (s_0794) + N(alpha)-acetyl-L-methionine (s_4134)  (cytoplasm)

147. Phosphotyrosine transport via proton symport
   H+ (s_0796) + O(4)-phospho-L-tyrosine (s_4097) <=> H+ (s_0794) + O(4)-phospho-L-tyrosine (s_4096)  (cytoplasm)

148. Ala-His transport via proton symport
   H+ (s_0796) + Ala-His (s_4050) <=> H+ (s_0794) + Ala-His (s_4051)  (cytoplasm)
   Genes: DAL5 [YJR152W] or PTR2 [YKR093W]

149. thymidine 3-monophosphate transport
   thymidine 3'-monophosphate (s_4045) <=> thymidine 3'-monophosphate (s_4044)  (cytoplasm)
   Note: added after the Biolog update (PR #149); thymidine 3'-monophosphate_P Source

150. thymidine 5-monophosphate transport
   thymidine 5'-monophosphate (s_4047) <=> thymidine 5'-monophosphate (s_4046)  (cytoplasm)
   Note: added after the Biolog update (PR #149); thymidine 5'-monophosphate_P Source

151. Gly-Glu transport via proton symport (extracellular to cytosol)
   H+ (s_0796) + Gly-Glu (s_4059) <=> H+ (s_0794) + Gly-Glu (s_4060)  (cytoplasm)
   Genes: DAL5 [YJR152W] or PTR2 [YKR093W]
   Note: added after the Biolog update (PR #149); Gly-Glu_N Source

152. 23cGMP transport via diffusion (extracellular to periplasm)
   2',3'-cyclic GMP (s_4095) <=> 2',3'-cyclic GMP (s_4094)  (cytoplasm)

153. D-Glycerate 2-phosphate transport in/out via proton symport
   H+ (s_0796) + 2-phospho-D-glyceric acid (s_4141) <=> 2-phospho-D-glyceric acid (s_0188) + H+ (s_0794)  (cytoplasm)

154. 3-Phospho-D-glycerate transport in/out via proton symport
   H+ (s_0796) + 3-phosphonato-D-glycerate(3-) (s_4142) <=> 3-phosphonato-D-glycerate(3-) (s_0260) + H+ (s_0794)  (cytoplasm)

155. D-glucose 1-phosphate transport via diffusion
   D-glucose 1-phosphate (s_4145) <=> D-glucose 1-phosphate (s_0567)  (cytoplasm)

156. carbamoyl phosphate nuclear transport via diffusion
   carbamoyl phosphate (s_4146) <=> carbamoyl phosphate (s_0455)  (cytoplasm)

157. Met-Ala transport via proton symport (extracellular to cytosol)
   H+ (s_0796) + Met-Ala (s_4143) <=> H+ (s_0794) + Met-Ala (s_4144)  (cytoplasm)
   Genes: DAL5 [YJR152W] or PTR2 [YKR093W]
   Note: added after the Biolog update (PR #149); Met-Ala_N Source

158. O-Phospho-L-serine transport in via proton symport
   H+ (s_0796) + 3-phospho-serine (s_4147) <=> 3-phospho-serine (s_0259) + H+ (s_0794)  (cytoplasm)

159. GMP transport via proton symport
   H+ (s_0796) + GMP (s_4148) <=> GMP (s_0782) + H+ (s_0794)  (cytoplasm)

160. myo-inositol phosphate transport via diffusion (extracellular to periplasm)
   myo-inositol hexakisphosphate (s_4149) <=> myo-inositol hexakisphosphate (s_1158)  (cytoplasm)

161. D-glucose 6-phosphate transport
   D-glucose 6-phosphate (s_4150) <=> D-glucose 6-phosphate (s_0568)  (cytoplasm)

162. UMP transport
   UMP (s_4151) <=> UMP (s_1545)  (cytoplasm)

163. Phosphoenolpyruvate transport in via proton symport
   H+ (s_0796) + phosphoenolpyruvate (s_4152) <=> H+ (s_0794) + phosphoenolpyruvate (s_1360)  (cytoplasm)

164. Mannose 6-phosphate transport via diffusion (extracellular to periplasm)
   D-mannose 6-phosphate (s_4153) <=> D-mannose 6-phosphate (s_0574)  (cytoplasm)

165. 6-Phospho-D-gluconate transport in/out via proton symport
   H+ (s_0796) + 6-phospho-D-gluconate (s_4155) <=> 6-phospho-D-gluconate (s_0340) + H+ (s_0794)  (cytoplasm)

166. MAN1P transport in/out via proton symport
   H+ (s_0796) + D-mannose 1-phosphate (s_4156) <=> D-mannose 1-phosphate (s_0573) + H+ (s_0794)  (cytoplasm)

167. Pyrophosphate transport in via proton symport
   2 H+ (s_0796) + diphosphate (s_4157) <=> diphosphate (s_0633) + 2 H+ (s_0794)  (cytoplasm)

168. Choline phosphate intracellular transport
   choline phosphate (s_4158) <=> choline phosphate (s_0514)  (cytoplasm)
   Note: added after the Biolog update (PR #149); choline phosphate_P Source

169. thiosulfate transport
   thiosulfate (s_4159) <=> thiosulfate (s_4113)  (cytoplasm)

170. AMP transport in/out via proton symport
   H+ (s_0796) + AMP (s_4160) <=> AMP (s_0423) + H+ (s_0794)  (cytoplasm)

171. 23cAMP transport via diffusion (extracellular to periplasm)
   2',3'-cyclic AMP (s_4161) <=> 2',3'-cyclic AMP (s_0131)  (cytoplasm)

172. Adenosine- 2'-Monophosphate transport in via proton symport
   H+ (s_0796) + adenosine 2'-phosphate (s_4162) <=> adenosine 2'-phosphate (s_0389) + H+ (s_0794)  (cytoplasm)

173. CMP transport in/out via proton symport
   H+ (s_0796) + CMP (s_4163) <=> CMP (s_0526) + H+ (s_0794)  (cytoplasm)

174. D-glucosamine transport via diffusion (extracellular to periplasm)
   D-Glucosamine (s_4164) <=> D-Glucosamine (s_3953)  (cytoplasm)

175. L-Citrulline transport in via proton symport
   H+ (s_0796) + L-citrulline (s_4166) <=> H+ (s_0794) + L-citrulline (s_0979)  (cytoplasm)
   Genes: GAP1 [YKR039W]

176. Dihydroxyacetone transport via facilitated diffusion
   glycerone (s_4167) <=> glycerone (s_0771)  (cytoplasm)

177. Ala-Leu transport via proton symport (extracellular to cytosol)
   H+ (s_0796) + Ala-Leu (s_4168) <=> H+ (s_0794) + Ala-Leu (s_4169)  (cytoplasm)
   Genes: DAL5 [YJR152W] or PTR2 [YKR093W]
   Note: added after the Biolog update (PR #149); Ala-Leu_N Source

178. L-alanylglycine transport via proton antiport
   H+ (s_0796) + Ala-Gly (s_4170) <=> H+ (s_0794) + Ala-Gly (s_4171)  (cytoplasm)
   Genes: DAL5 [YJR152W] or PTR2 [YKR093W]

179. N-acetyl-L-glutamate transport
   N-acetyl-L-glutamate (s_4172) <=> N-acetyl-L-glutamate (s_4173)  (cytoplasm)
   Note: added after the Biolog update (PR #149); N-acetyl-L-glutamate_N Source

180. Lipoamide transport via proton symport
   H+ (s_0796) + lipoamide (s_4174) <=> H+ (s_0794) + lipoamide (s_4175)  (cytoplasm)

181. L-methionine S-oxide transport via diffusion (extracellular)
   L-Methionine S-oxide (s_4176) <=> L-Methionine S-oxide (s_3837)  (cytoplasm)

182. Cysteamine transport via proton antiport
   H+ (s_0796) + cysteamine (s_4074) <=> H+ (s_0794) + cysteamine (s_4073)  (cytoplasm)

183. Ca(2+) transport
   H+ (s_0796) + Ca(2+) (s_4199) <=> H+ (s_0794) + Ca(2+) (s_3880)  (cytoplasm)
   Genes: SMF1 [YOL122C]
   Note: added for BiomassUpdate (PR #174)

184. chloride transport
   chloride (s_4200) <=> chloride (s_3778)  (cytoplasm)
   Genes: BOR1 [YNL275W]
   Note: added for BiomassUpdate (PR #174)

185. Cu2(+) transport
   H+ (s_0796) + Cu2(+) (s_4201) <=> H+ (s_0794) + Cu2(+) (s_4019)  (cytoplasm)
   Genes: SMF1 [YOL122C]
   Note: added for BiomassUpdate (PR #174)

186. Mn(2+) transport
   H+ (s_0796) + Mn(2+) (s_4202) <=> H+ (s_0794) + Mn(2+) (s_3801)  (cytoplasm)
   Genes: ALR1 [YOL130W]
   Note: added for BiomassUpdate (PR #174)

187. Zn(2+) transport
   H+ (s_0796) + Zn(2+) (s_4203) <=> H+ (s_0794) + Zn(2+) (s_3822)  (cytoplasm)
   Genes: ZRT1 [YGL255W] or ZRT2 [YLR130C]
   Note: added for BiomassUpdate (PR #174)

188. Mg(2+) transport
   H+ (s_0796) + Mg(2+) (s_4204) <=> H+ (s_0794) + Mg(2+) (s_4013)  (cytoplasm)
   Genes: HIP1 [YGR191W] or ALR1 [YOL130W]
   Note: added for BiomassUpdate (PR #174)

189. ethyl hexanoate transport
   ethyl hexanoate (s_4221) <=> ethyl hexanoate (s_4226)  (cytoplasm)
   Note: added for FA ester pathways (PR #190)

190. ethyl octanoate transport
   ethyl octanoate (s_4222) <=> ethyl octanoate (s_4227)  (cytoplasm)
   Note: added for FA ester pathways (PR #190)

191. ethyl butanoate transport
   ethyl butanoate (s_4223) <=> ethyl butanoate (s_4228)  (cytoplasm)
   Note: added for FA ester pathways (PR #190)

192. hexyl acetate transport
   hexyl acetate (s_4224) => hexyl acetate (s_4229)  (cytoplasm)
   Note: added for FA ester pathways (PR #190)

193. ethyl decanoate transport
   ethyl decanoate (s_4225) => ethyl decanoate (s_4230)  (cytoplasm)
   Note: added for FA ester pathways (PR #190)

194. propanal transport, cytosol
   propanal (s_4232) <=> propanal (s_4236)  (cytoplasm)
   Note: added for FA ester pathways (PR #190)

195. 1-propyl alcohol transport, cytosol
   propanol (s_4233) <=> propanol (s_4237)  (cytoplasm)
   Note: added for FA ester pathways (PR #190)

196. methional transport, cytosol
   methional (s_4238) <=> methional (s_4242)  (cytoplasm)
   Note: added for FA ester pathways (PR #190)

197. methionol transport, cytosol
   methionol (s_4239) <=> methionol (s_4243)  (cytoplasm)
   Note: added for FA ester pathways (PR #190)

198. (4-hydroxyphenyl)acetaldehyde transport, cytosol
   (4-hydroxyphenyl)acetaldehyde (s_4244) <=> (4-hydroxyphenyl)acetaldehyde (s_4248)  (cytoplasm)
   Note: added for FA ester pathways (PR #190)

199. tyrosol transport, cytosol
   tyrosol (s_4245) <=> tyrosol (s_4249)  (cytoplasm)
   Note: added for FA ester pathways (PR #190)

200. tyrosyl acetate transport
   tyrosyl acetate (s_4254) => tyrosyl acetate (s_4255)  (cytoplasm)
   Note: added for FA ester pathways (PR #190)

201. methionyl acetate transport
   methionyl acetate (s_4256) => methionyl acetate (s_4257)  (cytoplasm)
   Note: added for FA ester pathways (PR #190)

202. propyl acetate transport
   propyl acetate (s_4258) => propyl acetate (s_4259)  (cytoplasm)
   Note: added for FA ester pathways (PR #190)

203. ethyl-(2S)-lactate transport
   ethyl (2S)-lactate (s_4271) <=> ethyl (2S)-lactate (s_4270)  (cytoplasm)
   Note: Volatile esters and polyphosphate curation (PR #337)

204. ethyl-(2R)-lactate transport
   ethyl (2R)-lactate (s_4273) <=> ethyl (2R)-lactate (s_4272)  (cytoplasm)
   Note: Volatile esters and polyphosphate curation (PR #337)

205. diethyl-succinate transport
   diethyl succinate (s_4274) <=> diethyl succinate (s_4275)  (cytoplasm)
   Note: Volatile esters and polyphosphate curation (PR #337)

206. monoethyl-succinate transport
   monoethyl succinate (s_4276) <=> monoethyl succinate (s_4277)  (cytoplasm)
   Note: Volatile esters and polyphosphate curation (PR #337)

207. ethyl-benzoate transport
   ethyl benzoate (s_4278) <=> ethyl benzoate (s_4279)  (cytoplasm)
   Note: Volatile esters and polyphosphate curation (PR #337)

208. ethyl-pyruvate transport
   ethyl pyruvate (s_4280) <=> ethyl pyruvate (s_4281)  (cytoplasm)
   Note: Volatile esters and polyphosphate curation (PR #337)

209. benzyl-acetate transport
   benzyl acetate (s_4288) <=> benzyl acetate (s_4289)  (cytoplasm)
   Note: Volatile esters and polyphosphate curation (PR #337)

210. ethyl-isobutyrate transport
   ethyl isobutyrate (s_4286) <=> ethyl isobutyrate (s_4287)  (cytoplasm)
   Note: Volatile esters and polyphosphate curation (PR #337)

211. ethyl-2-methylbutyrate transport
   ethyl 2-methylbutyrate (s_4283) <=> ethyl 2-methylbutyrate (s_4284)  (cytoplasm)
   Note: Volatile esters and polyphosphate curation (PR #337)

212. choline transport
   choline (s_0513) + H+ (s_0796) => choline (s_0512) + H+ (s_0794)  (cytoplasm)
   Genes: HNM1 [YGL077C]

213. Protein PNS1 (pH nine-sensitive protein 1)
   choline (s_0512) <=> choline (s_0513)  (cytoplasm)
   Genes: PNS1 [YOR161C]
   Note: added after new annotation (PR #142)

Subsystem: Transport [c, e]